# Cardiolipin Biosynthesis CL(13:0/a-15:0/23:0/i-24:0) (SMP0196565)

Organism: Homo sapiens
Category: Metabolite Pathway / Metabolic

## Description
Cardiolipin (CL) is an important component of the inner mitochondrial membrane where it constitutes about 20% of the total lipid composition. It is essential for the optimal function of numerous enzymes that are involved in mitochondrial energy metabolism (Wikipedia). Cardiolipin biosynthesis occurs mainly in the mitochondria, but there also exists an alternative synthesis route for CDP-diacylglycerol that takes place in the endoplasmic reticulum. This second route may supplement this pathway. All membrane-localized enzymes are coloured dark green in the image. First, dihydroxyacetone phosphate (or glycerone phosphate) from glycolysis is used by the cytosolic enzyme glycerol-3-phosphate dehydrogenase [NAD(+)] to synthesize sn-glycerol 3-phosphate. Second, the mitochondrial outer membrane enzyme glycerol-3-phosphate acyltransferase esterifies an acyl-group to the sn-1 position of sn-glycerol 3-phosphate to form 1-acyl-sn-glycerol 3-phosphate (lysophosphatidic acid or LPA). Third, the enzyme 1-acyl-sn-glycerol-3-phosphate acyltransferase converts LPA into phosphatidic acid (PA or 1,2-diacyl-sn-glycerol 3-phosphate) by esterifying an acyl-group to the sn-2 position of the glycerol backbone. PA is then transferred to the inner mitochondrial membrane to continue cardiolipin synthesis. Fourth, magnesium-dependent phosphatidate cytidylyltransferase catalyzes the conversion of PA into CDP-diacylglycerol. Fifth, CDP-diacylglycerol--glycerol-3-phosphate 3-phosphatidyltransferase synthesizes phosphatidylglycerophosphate (PGP). Sixth, phosphatidylglycerophosphatase and protein-tyrosine phosphatase dephosphorylates PGP to form phosphatidylglycerol (PG). Last, cardiolipin synthase catalyzes the synthesis of cardiolipin by transferring a phosphatidyl group from a second CDP-diacylglycerol to PG. It requires a divalent metal cation cofactor.

## References
PMID 16678169, PMID 21173190, PMID 22409430, PMID 18238778, PMID 16460752, PMID 24549054, PMID 7772607, PMID 14702039, PMID 17974005